Pathway: Tyrosine metabolism - Burkholderia mallei 2002734299
KEGG pathway bmab00350
Organism: Burkholderia mallei 2002734299 (Prokaryotes > Bacteria > Betaproteobacteria > Burkholderia)
Derived from the reference map by orthology, which does not show that the pathway is active here.
Class: Metabolism > Amino acid metabolism

Tyrosine degradation, tyrosine => homogentisate (module M00044, complete in this genome)
Step 1: L-Tyrosine <=> 3-(4-Hydroxyphenyl)pyruvate. L-Tyrosine + 2-Oxoglutarate <=> 3-(4-Hydroxyphenyl)pyruvate + L-Glutamate (R00734, EC 2.6.1.57, 2.6.1.9). Catalysed by histidinol-phosphate aminotransferase: BM45_1709, hisC (BM45_2868), hisC (BM45_22); aromatic-amino-acid transaminase: BM45_4977, BM45_3758.
Step 2: 3-(4-Hydroxyphenyl)pyruvate => Homogentisate. 3-(4-Hydroxyphenyl)pyruvate + Oxygen <=> Homogentisate + CO2 (R02521, EC 1.13.11.27). Catalysed by 4-hydroxyphenylpyruvate dioxygenase: hppD (BM45_195).
Step 3: Homogentisate => 4-Maleylacetoacetate. Homogentisate + Oxygen <=> 4-Maleylacetoacetate (R02519, EC 1.13.11.5). Catalysed by homogentisate 1,2-dioxygenase: hmgA (BM45_856).
Step 4: 4-Maleylacetoacetate <=> 4-Fumarylacetoacetate (R03181, EC 5.2.1.2). Catalysed by maleylacetoacetate isomerase: maiA (BM45_2863).
Step 5: 4-Fumarylacetoacetate => Acetoacetate + Fumarate. Acetoacetate + Fumarate <=> 4-Fumarylacetoacetate + H2O (R01364, EC 3.7.1.2). Catalysed by fumarylacetoacetase: fahA (BM45_857); fumarylacetoacetate (FAA) hydrolase: BM45_2731.

Homoprotocatechuate degradation, homoprotocatechuate => 2-oxohept-3-enedioate (module M00533, complete in this genome)
Step 1: 3,4-Dihydroxyphenylacetate <=> 2-Hydroxy-5-carboxymethylmuconate semialdehyde. 3,4-Dihydroxyphenylacetate + Oxygen <=> 2-Hydroxy-5-carboxymethylmuconate semialdehyde (R03303, EC 1.13.11.15). Catalysed by 3,4-dihydroxyphenylacetate 2,3-dioxygenase: hpaD (BM45_3684).
Step 2: 2-Hydroxy-5-carboxymethylmuconate semialdehyde <=> 5-Carboxymethyl-2-hydroxymuconate. 2-Hydroxy-5-carboxymethylmuconate semialdehyde + NAD+ + H2O <=> 5-Carboxymethyl-2-hydroxymuconate + NADH + H+ (R04418, EC 1.2.1.60). Catalysed by 5-carboxymethyl-2-hydroxymuconic-semialdehyde dehydrogenase: hpaE (BM45_3685).
Step 3: 5-Carboxymethyl-2-hydroxymuconate <=> 5-Carboxy-2-oxohept-3-enedioate (R04379, EC 5.3.3.10). Catalysed by 5-carboxymethyl-2-hydroxymuconate isomerase: BM45_3683.
Step 4: 5-Carboxy-2-oxohept-3-enedioate => 2-Hydroxyhepta-2,4-dienedioate. 5-Carboxy-2-oxohept-3-enedioate <=> 2-Hydroxyhepta-2,4-dienedioate + CO2 (R04380, EC 4.1.1.68). Catalysed by 5-oxopent-3-ene-1,2,5-tricarboxylate decarboxylase / 2-hydroxyhepta-2,4-diene-1,7-dioate isomerase: hpaG (BM45_3686), hpaG (BM45_3687).
Step 5: 2-Hydroxyhepta-2,4-dienedioate <=> 2-Oxohept-3-enedioate. 2-Oxohept-3-enedioate <=> 2-Hydroxyhepta-2,4-dienedioate (R04134, EC 5.3.3.-). Catalysed by 5-oxopent-3-ene-1,2,5-tricarboxylate decarboxylase / 2-hydroxyhepta-2,4-diene-1,7-dioate isomerase: hpaG.

Further reactions
  3,4-Dihydroxyphenylacetaldehyde => 3,4-Dihydroxyphenylacetate. 3,4-Dihydroxyphenylacetaldehyde + NAD+ + H2O <=> 3,4-Dihydroxyphenylacetate + NADH + H+ (R03300, EC 1.2.1.39). Catalysed by phenylacetaldehyde dehydrogenase: BM45_3244, BM45_66.
  4-Hydroxyphenylacetaldehyde <=> 4-Hydroxyphenylacetate. 4-Hydroxyphenylacetaldehyde + NAD+ + H2O <=> 4-Hydroxyphenylacetate + NADH + H+ (R02695, EC 1.2.1.39). Catalysed by phenylacetaldehyde dehydrogenase: BM45_3244, BM45_66.
  3-Fumarylpyruvate => Pyruvate + Fumarate. 3-Fumarylpyruvate + H2O <=> Fumarate + Pyruvate (R01085, EC 3.7.1.20). Catalysed by fumarylpyruvate hydrolase: BM45_3409.
  2-Hydroxyhepta-2,4-dienedioate => 2,4-Dihydroxyhept-2-enedioate. 2-Hydroxyhepta-2,4-dienedioate + H2O <=> 2,4-Dihydroxyhept-2-enedioate (R06897, EC 4.2.1.-). Catalysed by 2-oxo-hept-3-ene-1,7-dioate hydratase: hpaH (BM45_3682).
  2,4-Dihydroxyhept-2-enedioate => Succinate semialdehyde. Succinate semialdehyde + Pyruvate <=> 2,4-Dihydroxyhept-2-enedioate (R01647, EC 4.1.2.52). Catalysed by 4-hydroxy-2-oxoheptanedioate aldolase: BM45_3680.
  Succinate semialdehyde => Succinate. Succinate semialdehyde + NAD+ + H2O <=> Succinate + NADH + H+ (R00713, EC 1.2.1.16). Catalysed by succinate-semialdehyde dehydrogenase / glutarate-semialdehyde dehydrogenase: gabD (BM45_3850).
  Succinate semialdehyde => Succinate. Succinate semialdehyde + NADP+ + H2O <=> Succinate + NADPH + H+ (R00714, EC 1.2.1.16, 1.2.1.79). Catalysed by succinate-semialdehyde dehydrogenase / glutarate-semialdehyde dehydrogenase: gabD.
  2-Oxohept-3-enedioate => 2,4-Dihydroxyhept-2-enedioate. 2-Oxohept-3-enedioate + H2O <=> 2,4-Dihydroxyhept-2-enedioate (R04132, EC 4.2.1.-). Catalysed by 2-oxo-hept-3-ene-1,7-dioate hydratase: hpaH.
  3,4-Dihydroxyphenylethyleneglycol <=> 3,4-Dihydroxymandelaldehyde. 3,4-Dihydroxyphenylethyleneglycol + NAD+ <=> 3,4-Dihydroxymandelaldehyde + NADH + H+ (R04880, EC 1.1.1.1). Catalysed by S-(hydroxymethyl)glutathione dehydrogenase / alcohol dehydrogenase: BM45_642.

Modules complete in this genome
  Tyrosine degradation, tyrosine => homogentisate (M00044)
  Homoprotocatechuate degradation, homoprotocatechuate => 2-oxohept-3-enedioate (M00533)
